One subsystem of ecModel (SysBioChalmers/EnzymeConstrained_humanModels), a genome-scale metabolic model of Homo sapiens: 562 reactions and 128 genes (part 3 of 3).

reaction | equation | compartment | EC | gene rule | PMID
Lipase, Extracellular, Formation of 1-Linoleoylglycerol | H2O + 1,2-diacylglycerol-LD-TAG pool => H+ + R Total + 1-Linoleoylglycerol | extracellular | 3.1.1.3 | CEL or LPL | - Closed in the default model.
Lipase, Extracellular, Formation of 1-Oleoylglycerol | H2O + 1,2-diacylglycerol-LD-TAG pool => H+ + R Total + 1-Oleoylglycerol | extracellular | 3.1.1.3 | CEL or LPL | - Closed in the default model.
Lipase, Extracellular, Formation of 1-Palmitoylglycerol | H2O + 1,2-diacylglycerol-LD-TAG pool => H+ + R Total + 1-Palmitoylglycerol | extracellular | 3.1.1.3 | CEL or LPL | - Closed in the default model.
Lipase, Extracellular, Formation of 1-Stearoylglycerol | H2O + 1,2-diacylglycerol-LD-TAG pool => H+ + R Total + 1-Stearoylglycerol | extracellular | 3.1.1.3 | CEL or LPL | - Closed in the default model.
Lipase, Extracellular, Formation of 1-Linoleoylglycerol | H2O + 1,2-diacylglycerol-LD-TAG pool => H+ + R Total + 1-Arachidonoyl Glycerol | extracellular | 3.1.1.3 | CEL or LPL | - Closed in the default model.
Formation of Chylomicron | apoA1 + apoB100 + apoC1 + apoC2 + apoC3 + apoE + TAG-VLDL pool => Chylomicron Lipoprotein | cytosol | - | - | - Closed in the default model.
Secretion of Chylomicron | Chylomicron Lipoprotein [cytosol] => Chylomicron Lipoprotein [extracellular] | several | - | - | -
Degradation of Chylomicron | H2O + Chylomicron Lipoprotein => apoA1 + glycerol + R Total + R Total 2 Position + R Total 3 Position + apoB100 + apoC1 + apoC2 + apoC3 + apoE | extracellular | - | - | - Closed in the default model.
(arm) | ATP + glycerol => pmet_HMR_0448 | mitochondria | - | GK5 or GK2 or GK or GK3 | -
(No1) | pmet_HMR_0448 [mitochondria] + 1.6633e-07 prot_Q6ZS86 [extracellular] => ADP [mitochondria] + H+ [mitochondria] + sn-glycerol-3-phosphate [mitochondria] | several | - | GK5 | -
Mitochondrial Glycerol-3-Phosphate-Dehydrogenase | NAD+ + sn-glycerol-3-phosphate => DHAP + H+ + NADH | mitochondria | - | - | - Closed in the default model.
(arm) | acyl-CoA-CL pool + sn-glycerol-3-phosphate => pmet_HMR_0579 | mitochondria | - | GPAM or GPAT3 or GPAT4 or GPAT2 | -
(No1) | 0.0030259 prot_Q9HCL2 [extracellular] + pmet_HMR_0579 [mitochondria] => 1-acylglycerol-3P-CL pool [mitochondria] + CoA [mitochondria] | several | - | GPAM | -
(arm) | 1-acylglycerol-3P-CL pool + acyl-CoA-CL pool => pmet_HMR_0580 | mitochondria | - | ABHD5 or AGPAT4 or MBOAT2 or AGPAT5 or AGPAT3 or AGPAT2 or MBOAT1 or LCLAT1 or AGPAT1 or ENSG00000206324 or ENSG00000226467 or ENSG00000227642 or ENSG00000228892 or ENSG00000235758 or ENSG00000236873 or ENSG00000284980 | -
(No1) | 1.4172e-07 prot_Q8WTS1 [extracellular] + pmet_HMR_0580 [mitochondria] => CoA [mitochondria] + phosphatidate-CL pool [mitochondria] | several | - | ABHD5 | -
(arm) | CTP + H+ + phosphatidate-CL pool => pmet_HMR_0581 | mitochondria | - | CDS2 or CDS1 | -
(No1) | pmet_HMR_0581 [mitochondria] + 3.1141e-05 prot_O95674 [extracellular] => CDP-diacylglycerol-CL pool [mitochondria] + PPi [mitochondria] | several | - | CDS2 | -
(No1) | CDP-diacylglycerol-CL pool [mitochondria] + sn-glycerol-3-phosphate [mitochondria] + 2.3148e-05 prot_Q32NB8 [extracellular] => CMP [mitochondria] + PGP-CL pool [mitochondria] | several | - | PGS1 | -
HMR_0584 | H2O + PGP-CL pool => PG-CL pool + Pi | mitochondria | 3.1.3.27 | - | -
(No1) | CDP-diacylglycerol-CL pool [mitochondria] + PG-CL pool [mitochondria] + 67.7507 prot_Q9UJA2 [extracellular] => CL pool [mitochondria] + CMP [mitochondria] | several | - | CRLS1 | -
(No2) | pmet_HMR_0581 [mitochondria] + 3.1141e-05 prot_Q92903 [extracellular] => CDP-diacylglycerol-CL pool [mitochondria] + PPi [mitochondria] | several | - | CDS1 | -
(No2) | 1.4172e-07 prot_Q9NRZ5 [extracellular] + pmet_HMR_0580 [mitochondria] => CoA [mitochondria] + phosphatidate-CL pool [mitochondria] | several | - | AGPAT4 | -
(No3) | 1.4172e-07 prot_Q6ZWT7 [extracellular] + pmet_HMR_0580 [mitochondria] => CoA [mitochondria] + phosphatidate-CL pool [mitochondria] | several | - | MBOAT2 | -
(No4) | 1.4172e-07 prot_Q9NUQ2 [extracellular] + pmet_HMR_0580 [mitochondria] => CoA [mitochondria] + phosphatidate-CL pool [mitochondria] | several | - | AGPAT5 | -
(No5) | 1.4172e-07 prot_Q9NRZ7 [extracellular] + pmet_HMR_0580 [mitochondria] => CoA [mitochondria] + phosphatidate-CL pool [mitochondria] | several | - | AGPAT3 | -
(No6) | 1.4172e-07 prot_O15120 [extracellular] + pmet_HMR_0580 [mitochondria] => CoA [mitochondria] + phosphatidate-CL pool [mitochondria] | several | - | AGPAT2 | -
(No7) | 1.4172e-07 prot_Q6ZNC8 [extracellular] + pmet_HMR_0580 [mitochondria] => CoA [mitochondria] + phosphatidate-CL pool [mitochondria] | several | - | MBOAT1 | -
(No8) | 1.4172e-07 prot_Q6UWP7 [extracellular] + pmet_HMR_0580 [mitochondria] => CoA [mitochondria] + phosphatidate-CL pool [mitochondria] | several | - | LCLAT1 | -
(No9) | 1.4172e-07 prot_Q99943 [extracellular] + pmet_HMR_0580 [mitochondria] => CoA [mitochondria] + phosphatidate-CL pool [mitochondria] | several | - | AGPAT1 | -
(No2) | 0.0030259 prot_Q53EU6 [extracellular] + pmet_HMR_0579 [mitochondria] => 1-acylglycerol-3P-CL pool [mitochondria] + CoA [mitochondria] | several | - | GPAT3 | -
(No3) | 0.0030259 prot_Q86UL3 [extracellular] + pmet_HMR_0579 [mitochondria] => 1-acylglycerol-3P-CL pool [mitochondria] + CoA [mitochondria] | several | - | GPAT4 | -
(No4) | 0.0030259 prot_Q6NUI2 [extracellular] + pmet_HMR_0579 [mitochondria] => 1-acylglycerol-3P-CL pool [mitochondria] + CoA [mitochondria] | several | - | GPAT2 | -
(No2) | pmet_HMR_0448 [mitochondria] + 1.6633e-07 prot_Q14410 [extracellular] => ADP [mitochondria] + H+ [mitochondria] + sn-glycerol-3-phosphate [mitochondria] | several | - | GK2 | -
(No3) | pmet_HMR_0448 [mitochondria] + 1.6633e-07 prot_P32189 [extracellular] => ADP [mitochondria] + H+ [mitochondria] + sn-glycerol-3-phosphate [mitochondria] | several | - | GK | -
(No4) | pmet_HMR_0448 [mitochondria] + 1.6633e-07 prot_Q14409 [extracellular] => ADP [mitochondria] + H+ [mitochondria] + sn-glycerol-3-phosphate [mitochondria] | several | - | GK3 | -
(arm) | DHAP + H+ + NADH => pmet_HMR_0481 | peroxisome | - | GPD1L or GPD1 | -
(No1) | 1.1574e-06 prot_Q8N335 [extracellular] + pmet_HMR_0481 [peroxisome] => NAD+ [peroxisome] + sn-glycerol-3-phosphate [peroxisome] | several | - | GPD1L | -
(No2) | 1.1574e-06 prot_P21695 [extracellular] + pmet_HMR_0481 [peroxisome] => NAD+ [peroxisome] + sn-glycerol-3-phosphate [peroxisome] | several | - | GPD1 | -
(arm) | 1-acylglycerol-3P-LD-PC pool + acyl-CoA-LD-PC pool => pmet_HMR_0589 | cytosol | - | ABHD5 or AGPAT4 or MBOAT2 or AGPAT5 or AGPAT3 or AGPAT2 or MBOAT1 or LCLAT1 or AGPAT1 or ENSG00000206324 or ENSG00000226467 or ENSG00000227642 or ENSG00000228892 or ENSG00000235758 or ENSG00000236873 or ENSG00000284980 | -
(No1) | 1.4172e-07 prot_Q8WTS1 [extracellular] + pmet_HMR_0589 [cytosol] => CoA [cytosol] + phosphatidate-LD-PC pool [cytosol] | several | - | ABHD5 | -
(No2) | 1.4172e-07 prot_Q9NRZ5 [extracellular] + pmet_HMR_0589 [cytosol] => CoA [cytosol] + phosphatidate-LD-PC pool [cytosol] | several | - | AGPAT4 | -
(No3) | 1.4172e-07 prot_Q6ZWT7 [extracellular] + pmet_HMR_0589 [cytosol] => CoA [cytosol] + phosphatidate-LD-PC pool [cytosol] | several | - | MBOAT2 | -
(No4) | 1.4172e-07 prot_Q9NUQ2 [extracellular] + pmet_HMR_0589 [cytosol] => CoA [cytosol] + phosphatidate-LD-PC pool [cytosol] | several | - | AGPAT5 | -
(No5) | 1.4172e-07 prot_Q9NRZ7 [extracellular] + pmet_HMR_0589 [cytosol] => CoA [cytosol] + phosphatidate-LD-PC pool [cytosol] | several | - | AGPAT3 | -
(No6) | 1.4172e-07 prot_O15120 [extracellular] + pmet_HMR_0589 [cytosol] => CoA [cytosol] + phosphatidate-LD-PC pool [cytosol] | several | - | AGPAT2 | -
(No7) | 1.4172e-07 prot_Q6ZNC8 [extracellular] + pmet_HMR_0589 [cytosol] => CoA [cytosol] + phosphatidate-LD-PC pool [cytosol] | several | - | MBOAT1 | -
(No8) | 1.4172e-07 prot_Q6UWP7 [extracellular] + pmet_HMR_0589 [cytosol] => CoA [cytosol] + phosphatidate-LD-PC pool [cytosol] | several | - | LCLAT1 | -
(No9) | 1.4172e-07 prot_Q99943 [extracellular] + pmet_HMR_0589 [cytosol] => CoA [cytosol] + phosphatidate-LD-PC pool [cytosol] | several | - | AGPAT1 | -
(arm) | 1-acylglycerol-3P-LD-PE pool + acyl-CoA-LD-PE pool => pmet_HMR_0590 | cytosol | - | ABHD5 or AGPAT4 or MBOAT2 or AGPAT5 or AGPAT3 or AGPAT2 or MBOAT1 or LCLAT1 or AGPAT1 or ENSG00000206324 or ENSG00000226467 or ENSG00000227642 or ENSG00000228892 or ENSG00000235758 or ENSG00000236873 or ENSG00000284980 | -
(No1) | 1.4172e-07 prot_Q8WTS1 [extracellular] + pmet_HMR_0590 [cytosol] => CoA [cytosol] + phosphatidate-LD-PE pool [cytosol] | several | - | ABHD5 | -
(No2) | 1.4172e-07 prot_Q9NRZ5 [extracellular] + pmet_HMR_0590 [cytosol] => CoA [cytosol] + phosphatidate-LD-PE pool [cytosol] | several | - | AGPAT4 | -
(No3) | 1.4172e-07 prot_Q6ZWT7 [extracellular] + pmet_HMR_0590 [cytosol] => CoA [cytosol] + phosphatidate-LD-PE pool [cytosol] | several | - | MBOAT2 | -
(No4) | 1.4172e-07 prot_Q9NUQ2 [extracellular] + pmet_HMR_0590 [cytosol] => CoA [cytosol] + phosphatidate-LD-PE pool [cytosol] | several | - | AGPAT5 | -
(No5) | 1.4172e-07 prot_Q9NRZ7 [extracellular] + pmet_HMR_0590 [cytosol] => CoA [cytosol] + phosphatidate-LD-PE pool [cytosol] | several | - | AGPAT3 | -
(No6) | 1.4172e-07 prot_O15120 [extracellular] + pmet_HMR_0590 [cytosol] => CoA [cytosol] + phosphatidate-LD-PE pool [cytosol] | several | - | AGPAT2 | -
(No7) | 1.4172e-07 prot_Q6ZNC8 [extracellular] + pmet_HMR_0590 [cytosol] => CoA [cytosol] + phosphatidate-LD-PE pool [cytosol] | several | - | MBOAT1 | -
(No8) | 1.4172e-07 prot_Q6UWP7 [extracellular] + pmet_HMR_0590 [cytosol] => CoA [cytosol] + phosphatidate-LD-PE pool [cytosol] | several | - | LCLAT1 | -
(No9) | 1.4172e-07 prot_Q99943 [extracellular] + pmet_HMR_0590 [cytosol] => CoA [cytosol] + phosphatidate-LD-PE pool [cytosol] | several | - | AGPAT1 | -
(arm) | 1-acylglycerol-3P-LD-PS pool + acyl-CoA-LD-PS pool => pmet_HMR_0591 | cytosol | - | ABHD5 or AGPAT4 or MBOAT2 or AGPAT5 or AGPAT3 or AGPAT2 or MBOAT1 or LCLAT1 or AGPAT1 or ENSG00000206324 or ENSG00000226467 or ENSG00000227642 or ENSG00000228892 or ENSG00000235758 or ENSG00000236873 or ENSG00000284980 | -
(No1) | 1.4172e-07 prot_Q8WTS1 [extracellular] + pmet_HMR_0591 [cytosol] => CoA [cytosol] + phosphatidate-LD-PS pool [cytosol] | several | - | ABHD5 | -
(No2) | 1.4172e-07 prot_Q9NRZ5 [extracellular] + pmet_HMR_0591 [cytosol] => CoA [cytosol] + phosphatidate-LD-PS pool [cytosol] | several | - | AGPAT4 | -
(No3) | 1.4172e-07 prot_Q6ZWT7 [extracellular] + pmet_HMR_0591 [cytosol] => CoA [cytosol] + phosphatidate-LD-PS pool [cytosol] | several | - | MBOAT2 | -
(No4) | 1.4172e-07 prot_Q9NUQ2 [extracellular] + pmet_HMR_0591 [cytosol] => CoA [cytosol] + phosphatidate-LD-PS pool [cytosol] | several | - | AGPAT5 | -
(No5) | 1.4172e-07 prot_Q9NRZ7 [extracellular] + pmet_HMR_0591 [cytosol] => CoA [cytosol] + phosphatidate-LD-PS pool [cytosol] | several | - | AGPAT3 | -
(No6) | 1.4172e-07 prot_O15120 [extracellular] + pmet_HMR_0591 [cytosol] => CoA [cytosol] + phosphatidate-LD-PS pool [cytosol] | several | - | AGPAT2 | -
(No7) | 1.4172e-07 prot_Q6ZNC8 [extracellular] + pmet_HMR_0591 [cytosol] => CoA [cytosol] + phosphatidate-LD-PS pool [cytosol] | several | - | MBOAT1 | -
(No8) | 1.4172e-07 prot_Q6UWP7 [extracellular] + pmet_HMR_0591 [cytosol] => CoA [cytosol] + phosphatidate-LD-PS pool [cytosol] | several | - | LCLAT1 | -
(No9) | 1.4172e-07 prot_Q99943 [extracellular] + pmet_HMR_0591 [cytosol] => CoA [cytosol] + phosphatidate-LD-PS pool [cytosol] | several | - | AGPAT1 | -
(arm) | 1-acylglycerol-3P-LD-PI pool + acyl-CoA-LD-PI pool => pmet_HMR_0592 | cytosol | - | ABHD5 or AGPAT4 or MBOAT2 or AGPAT5 or AGPAT3 or AGPAT2 or MBOAT1 or LCLAT1 or AGPAT1 or ENSG00000206324 or ENSG00000226467 or ENSG00000227642 or ENSG00000228892 or ENSG00000235758 or ENSG00000236873 or ENSG00000284980 | -
(No1) | 1.4172e-07 prot_Q8WTS1 [extracellular] + pmet_HMR_0592 [cytosol] => CoA [cytosol] + phosphatidate-LD-PI pool [cytosol] | several | - | ABHD5 | -
(No2) | 1.4172e-07 prot_Q9NRZ5 [extracellular] + pmet_HMR_0592 [cytosol] => CoA [cytosol] + phosphatidate-LD-PI pool [cytosol] | several | - | AGPAT4 | -
(No3) | 1.4172e-07 prot_Q6ZWT7 [extracellular] + pmet_HMR_0592 [cytosol] => CoA [cytosol] + phosphatidate-LD-PI pool [cytosol] | several | - | MBOAT2 | -
(No4) | 1.4172e-07 prot_Q9NUQ2 [extracellular] + pmet_HMR_0592 [cytosol] => CoA [cytosol] + phosphatidate-LD-PI pool [cytosol] | several | - | AGPAT5 | -
(No5) | 1.4172e-07 prot_Q9NRZ7 [extracellular] + pmet_HMR_0592 [cytosol] => CoA [cytosol] + phosphatidate-LD-PI pool [cytosol] | several | - | AGPAT3 | -
(No6) | 1.4172e-07 prot_O15120 [extracellular] + pmet_HMR_0592 [cytosol] => CoA [cytosol] + phosphatidate-LD-PI pool [cytosol] | several | - | AGPAT2 | -
(No7) | 1.4172e-07 prot_Q6ZNC8 [extracellular] + pmet_HMR_0592 [cytosol] => CoA [cytosol] + phosphatidate-LD-PI pool [cytosol] | several | - | MBOAT1 | -
(No8) | 1.4172e-07 prot_Q6UWP7 [extracellular] + pmet_HMR_0592 [cytosol] => CoA [cytosol] + phosphatidate-LD-PI pool [cytosol] | several | - | LCLAT1 | -
(No9) | 1.4172e-07 prot_Q99943 [extracellular] + pmet_HMR_0592 [cytosol] => CoA [cytosol] + phosphatidate-LD-PI pool [cytosol] | several | - | AGPAT1 | -
(arm) | 1-acylglycerol-3P-LD-SM pool + acyl-CoA-LD-SM pool => pmet_HMR_0593 | cytosol | - | ABHD5 or AGPAT4 or MBOAT2 or AGPAT5 or AGPAT3 or AGPAT2 or MBOAT1 or LCLAT1 or AGPAT1 or ENSG00000206324 or ENSG00000226467 or ENSG00000227642 or ENSG00000228892 or ENSG00000235758 or ENSG00000236873 or ENSG00000284980 | -
(No1) | 1.4172e-07 prot_Q8WTS1 [extracellular] + pmet_HMR_0593 [cytosol] => CoA [cytosol] + phosphatidate-LD-SM pool [cytosol] | several | - | ABHD5 | -
(arm) | H2O + phosphatidate-LD-SM pool => pmet_HMR_0601 | cytosol | - | PLPP1 or LPIN2 or PLPPR2 or PLPPR4 or PLPPR3 or LPIN3 or LPIN1 or PLPP2 or PLPP5 or PLPP3 or PLPP4 or ENSG00000282283 | -
(No1) | 7.8468e-07 prot_O14494 [extracellular] + pmet_HMR_0601 [cytosol] => 1,2-diacylglycerol-LD-SM pool [cytosol] + Pi [cytosol] | several | - | PLPP1 | -
(No2) | 7.8468e-07 prot_Q92539 [extracellular] + pmet_HMR_0601 [cytosol] => 1,2-diacylglycerol-LD-SM pool [cytosol] + Pi [cytosol] | several | - | LPIN2 | -
(No3) | 7.8468e-07 prot_Q96GM1 [extracellular] + pmet_HMR_0601 [cytosol] => 1,2-diacylglycerol-LD-SM pool [cytosol] + Pi [cytosol] | several | - | PLPPR2 | -
(No4) | 7.8468e-07 prot_Q7Z2D5 [extracellular] + pmet_HMR_0601 [cytosol] => 1,2-diacylglycerol-LD-SM pool [cytosol] + Pi [cytosol] | several | - | PLPPR4 | -
(No5) | 7.8468e-07 prot_Q6T4P5 [extracellular] + pmet_HMR_0601 [cytosol] => 1,2-diacylglycerol-LD-SM pool [cytosol] + Pi [cytosol] | several | - | PLPPR3 | -
(No6) | 7.8468e-07 prot_Q9BQK8 [extracellular] + pmet_HMR_0601 [cytosol] => 1,2-diacylglycerol-LD-SM pool [cytosol] + Pi [cytosol] | several | - | LPIN3 | -
(No7) | 7.8468e-07 prot_Q14693 [extracellular] + pmet_HMR_0601 [cytosol] => 1,2-diacylglycerol-LD-SM pool [cytosol] + Pi [cytosol] | several | - | LPIN1 | -
(No8) | 7.8468e-07 prot_O43688 [extracellular] + pmet_HMR_0601 [cytosol] => 1,2-diacylglycerol-LD-SM pool [cytosol] + Pi [cytosol] | several | - | PLPP2 | -
(No9) | 7.8468e-07 prot_Q8NEB5 [extracellular] + pmet_HMR_0601 [cytosol] => 1,2-diacylglycerol-LD-SM pool [cytosol] + Pi [cytosol] | several | - | PLPP5 | -
(No10) | 7.8468e-07 prot_O14495 [extracellular] + pmet_HMR_0601 [cytosol] => 1,2-diacylglycerol-LD-SM pool [cytosol] + Pi [cytosol] | several | - | PLPP3 | -
(No11) | 7.8468e-07 prot_Q5VZY2 [extracellular] + pmet_HMR_0601 [cytosol] => 1,2-diacylglycerol-LD-SM pool [cytosol] + Pi [cytosol] | several | - | PLPP4 | -
(No2) | 1.4172e-07 prot_Q9NRZ5 [extracellular] + pmet_HMR_0593 [cytosol] => CoA [cytosol] + phosphatidate-LD-SM pool [cytosol] | several | - | AGPAT4 | -
(No3) | 1.4172e-07 prot_Q6ZWT7 [extracellular] + pmet_HMR_0593 [cytosol] => CoA [cytosol] + phosphatidate-LD-SM pool [cytosol] | several | - | MBOAT2 | -
(No4) | 1.4172e-07 prot_Q9NUQ2 [extracellular] + pmet_HMR_0593 [cytosol] => CoA [cytosol] + phosphatidate-LD-SM pool [cytosol] | several | - | AGPAT5 | -
(No5) | 1.4172e-07 prot_Q9NRZ7 [extracellular] + pmet_HMR_0593 [cytosol] => CoA [cytosol] + phosphatidate-LD-SM pool [cytosol] | several | - | AGPAT3 | -
(No6) | 1.4172e-07 prot_O15120 [extracellular] + pmet_HMR_0593 [cytosol] => CoA [cytosol] + phosphatidate-LD-SM pool [cytosol] | several | - | AGPAT2 | -
(No7) | 1.4172e-07 prot_Q6ZNC8 [extracellular] + pmet_HMR_0593 [cytosol] => CoA [cytosol] + phosphatidate-LD-SM pool [cytosol] | several | - | MBOAT1 | -
(No8) | 1.4172e-07 prot_Q6UWP7 [extracellular] + pmet_HMR_0593 [cytosol] => CoA [cytosol] + phosphatidate-LD-SM pool [cytosol] | several | - | LCLAT1 | -
(No9) | 1.4172e-07 prot_Q99943 [extracellular] + pmet_HMR_0593 [cytosol] => CoA [cytosol] + phosphatidate-LD-SM pool [cytosol] | several | - | AGPAT1 | -
(arm) | 1-acylglycerol-3P-bile-PC pool + acyl-CoA-bile-PC pool => pmet_HMR_0594 | cytosol | - | ABHD5 or AGPAT4 or MBOAT2 or AGPAT5 or AGPAT3 or AGPAT2 or MBOAT1 or LCLAT1 or AGPAT1 or ENSG00000206324 or ENSG00000226467 or ENSG00000227642 or ENSG00000228892 or ENSG00000235758 or ENSG00000236873 or ENSG00000284980 | -
(No1) | 1.4172e-07 prot_Q8WTS1 [extracellular] + pmet_HMR_0594 [cytosol] => CoA [cytosol] + phosphatidate-bile-PC pool [cytosol] | several | - | ABHD5 | -
(arm) | H2O + phosphatidate-bile-PC pool => pmet_HMR_0602 | cytosol | - | PLPP1 or LPIN2 or PLPPR2 or PLPPR4 or PLPPR3 or LPIN3 or LPIN1 or PLPP2 or PLPP5 or PLPP3 or PLPP4 or ENSG00000282283 | -
(No1) | 7.8468e-07 prot_O14494 [extracellular] + pmet_HMR_0602 [cytosol] => 1,2-diacylglycerol-bile-PC pool [cytosol] + Pi [cytosol] | several | - | PLPP1 | -
(No2) | 7.8468e-07 prot_Q92539 [extracellular] + pmet_HMR_0602 [cytosol] => 1,2-diacylglycerol-bile-PC pool [cytosol] + Pi [cytosol] | several | - | LPIN2 | -
(No3) | 7.8468e-07 prot_Q96GM1 [extracellular] + pmet_HMR_0602 [cytosol] => 1,2-diacylglycerol-bile-PC pool [cytosol] + Pi [cytosol] | several | - | PLPPR2 | -
(No4) | 7.8468e-07 prot_Q7Z2D5 [extracellular] + pmet_HMR_0602 [cytosol] => 1,2-diacylglycerol-bile-PC pool [cytosol] + Pi [cytosol] | several | - | PLPPR4 | -
(No5) | 7.8468e-07 prot_Q6T4P5 [extracellular] + pmet_HMR_0602 [cytosol] => 1,2-diacylglycerol-bile-PC pool [cytosol] + Pi [cytosol] | several | - | PLPPR3 | -
(No6) | 7.8468e-07 prot_Q9BQK8 [extracellular] + pmet_HMR_0602 [cytosol] => 1,2-diacylglycerol-bile-PC pool [cytosol] + Pi [cytosol] | several | - | LPIN3 | -
(No7) | 7.8468e-07 prot_Q14693 [extracellular] + pmet_HMR_0602 [cytosol] => 1,2-diacylglycerol-bile-PC pool [cytosol] + Pi [cytosol] | several | - | LPIN1 | -
(No8) | 7.8468e-07 prot_O43688 [extracellular] + pmet_HMR_0602 [cytosol] => 1,2-diacylglycerol-bile-PC pool [cytosol] + Pi [cytosol] | several | - | PLPP2 | -
(No9) | 7.8468e-07 prot_Q8NEB5 [extracellular] + pmet_HMR_0602 [cytosol] => 1,2-diacylglycerol-bile-PC pool [cytosol] + Pi [cytosol] | several | - | PLPP5 | -
(No10) | 7.8468e-07 prot_O14495 [extracellular] + pmet_HMR_0602 [cytosol] => 1,2-diacylglycerol-bile-PC pool [cytosol] + Pi [cytosol] | several | - | PLPP3 | -
(No11) | 7.8468e-07 prot_Q5VZY2 [extracellular] + pmet_HMR_0602 [cytosol] => 1,2-diacylglycerol-bile-PC pool [cytosol] + Pi [cytosol] | several | - | PLPP4 | -
(No2) | 1.4172e-07 prot_Q9NRZ5 [extracellular] + pmet_HMR_0594 [cytosol] => CoA [cytosol] + phosphatidate-bile-PC pool [cytosol] | several | - | AGPAT4 | -
(No3) | 1.4172e-07 prot_Q6ZWT7 [extracellular] + pmet_HMR_0594 [cytosol] => CoA [cytosol] + phosphatidate-bile-PC pool [cytosol] | several | - | MBOAT2 | -
(No4) | 1.4172e-07 prot_Q9NUQ2 [extracellular] + pmet_HMR_0594 [cytosol] => CoA [cytosol] + phosphatidate-bile-PC pool [cytosol] | several | - | AGPAT5 | -
(No5) | 1.4172e-07 prot_Q9NRZ7 [extracellular] + pmet_HMR_0594 [cytosol] => CoA [cytosol] + phosphatidate-bile-PC pool [cytosol] | several | - | AGPAT3 | -
(No6) | 1.4172e-07 prot_O15120 [extracellular] + pmet_HMR_0594 [cytosol] => CoA [cytosol] + phosphatidate-bile-PC pool [cytosol] | several | - | AGPAT2 | -
(No7) | 1.4172e-07 prot_Q6ZNC8 [extracellular] + pmet_HMR_0594 [cytosol] => CoA [cytosol] + phosphatidate-bile-PC pool [cytosol] | several | - | MBOAT1 | -
(No8) | 1.4172e-07 prot_Q6UWP7 [extracellular] + pmet_HMR_0594 [cytosol] => CoA [cytosol] + phosphatidate-bile-PC pool [cytosol] | several | - | LCLAT1 | -
(No9) | 1.4172e-07 prot_Q99943 [extracellular] + pmet_HMR_0594 [cytosol] => CoA [cytosol] + phosphatidate-bile-PC pool [cytosol] | several | - | AGPAT1 | -
(No1) | CDP-diacylglycerol-LD-PI pool [endoplasmic reticulum] + inositol [endoplasmic reticulum] + 2.0425e-05 prot_O14735 [extracellular] => CMP [endoplasmic reticulum] + H+ [endoplasmic reticulum] + PI pool [endoplasmic reticulum] | several | - | CDIPT | -
(No1) | acylglycerone-phosphate [peroxisome] + hexadecanol [peroxisome] + 2.8935e-08 prot_O00116 [extracellular] => alkyl-glycerone-3-phosphate [peroxisome] + palmitate [peroxisome] | several | - | AGPS | -
(No1) | 2-acetyl-1-alkyl-sn-glycero-3-phosphocholine + H2O + 7.5075e-06 prot_Q13093 => 1-organyl-2-lyso-sn-glycero-3-phosphocholine + acetate + H+ | extracellular | - | PLA2G7 | -
(No1) | ATP + glycerone + 6.0518e-05 prot_Q3LXA3 => ADP + DHAP + H+ | extracellular | - | TKFC | -
(arm) | acetylcholine + H2O => pmet_HMR_8421 | extracellular | - | ACHE or BCHE | -
(No1) | 1.1906e-07 prot_P22303 + pmet_HMR_8421 => acetate + choline + H+ | extracellular | - | ACHE | -
(No2) | 1.9384e-07 prot_P06276 + pmet_HMR_8421 => acetate + choline + H+ | extracellular | - | BCHE | -
(No1) | 2-acetyl-1-alkyl-sn-glycero-3-phosphocholine + H2O + 7.5075e-06 prot_Q13093 => 1-alkyl-2-lysoglycerol-3-phosphocholine + acetate + H+ | extracellular | - | PLA2G7 | -
(arm) | H2O + PC-LD pool => pmet_HMR_8523 | Golgi apparatus | - | PLD1 or PLD3 or PLD2 or PLD4 | -
(No1) | 0.00029869 prot_Q13393 [extracellular] + pmet_HMR_8523 [Golgi apparatus] => choline [Golgi apparatus] + phosphatidate-LD-PC pool [Golgi apparatus] | several | - | PLD1 | -
(No2) | 0.00029869 prot_Q8IV08 [extracellular] + pmet_HMR_8523 [Golgi apparatus] => choline [Golgi apparatus] + phosphatidate-LD-PC pool [Golgi apparatus] | several | - | PLD3 | -
(No3) | 0.00029869 prot_O14939 [extracellular] + pmet_HMR_8523 [Golgi apparatus] => choline [Golgi apparatus] + phosphatidate-LD-PC pool [Golgi apparatus] | several | - | PLD2 | -
(No4) | 0.00029869 prot_Q96BZ4 [extracellular] + pmet_HMR_8523 [Golgi apparatus] => choline [Golgi apparatus] + phosphatidate-LD-PC pool [Golgi apparatus] | several | - | PLD4 | -
Alkylglycerone Phosphate Synthase (No1) | acylglycerone-phosphate [peroxisome] + Hydroxy Alkyl Chain [peroxisome] + 2.8935e-08 prot_O00116 [extracellular] => 1-alkyldihydroxyacetone-phosphate [peroxisome] + H+ [peroxisome] + R Total [peroxisome] | several | - | AGPS | -
Phosphatidylserine Decarboxylase (No1) | H+ [mitochondria] + PS-LD pool [mitochondria] + 0.0052083 prot_Q9UG56 [extracellular] => CO2 [mitochondria] + PE-LD pool [mitochondria] | several | - | PISD | -
Phosphatidylethanolamine N-Methyltransferase (No1) | SAM [mitochondria] + Phosphatidyl-N-Methylethanolamine [mitochondria] + 9.7012e-06 prot_Q9UBM1 [extracellular] => 2 H+ [mitochondria] + SAH [mitochondria] + Phosphatidyl-N-Dimethylethanolamine [mitochondria] | several | - | PEMT | -
Phosphatidylethanolamine N-Methyltransferase (No1) | SAM [mitochondria] + Phosphatidyl-N-Dimethylethanolamine [mitochondria] + 9.7012e-06 prot_Q9UBM1 [extracellular] => SAH [mitochondria] + PC-LD pool [mitochondria] | several | - | PEMT | -
Phosphatidylethanolamine N-Methyltransferase (No1) | SAM [endoplasmic reticulum] + Phosphatidyl-N-Methylethanolamine [endoplasmic reticulum] + 9.7012e-06 prot_Q9UBM1 [extracellular] => 2 H+ [endoplasmic reticulum] + SAH [endoplasmic reticulum] + Phosphatidyl-N-Dimethylethanolamine [endoplasmic reticulum] | several | - | PEMT | -
Phosphatidylethanolamine N-Methyltransferase (No1) | SAM [endoplasmic reticulum] + Phosphatidyl-N-Dimethylethanolamine [endoplasmic reticulum] + 9.7012e-06 prot_Q9UBM1 [extracellular] => PC-LD pool [endoplasmic reticulum] + SAH [endoplasmic reticulum] | several | - | PEMT | -
Alcohol Dehydrogenase (NADP+) (No1) | NADPH [cytosol] + 1-Acylglycerone 3-Phosphate [cytosol] + 4.2735e-05 prot_P14550 [extracellular] => H+ [cytosol] + NADP+ [cytosol] + Lysophosphatidic Acid [cytosol] | several | - | AKR1A1 | -
1-Acylglycerol-3-Phosphate O-Acyltransferase 1 (C16:0) | palmitoyl-CoA + Lysophosphatidic Acid => CoA + phosphatidate-LD-TAG pool | cytosol | - | - | - Closed in the default model.
1-Acylglycerol-3-Phosphate O-Acyltransferase 1 (C18:1) | oleoyl-CoA + Lysophosphatidic Acid => CoA + phosphatidate-LD-TAG pool | cytosol | - | - | - Closed in the default model.
1-Acylglycerol-3-Phosphate O-Acyltransferase 1 (C18:2) | linoleoyl-CoA + Lysophosphatidic Acid => CoA + phosphatidate-LD-TAG pool | cytosol | - | - | - Closed in the default model.
Formation of O-Arachidonoyl Ethanolamine (arm) | H2O + 1-Arachidonoyl-Sn-Glycero-3-Phosphoethanolamine => pmet_ARACHETH | extracellular | - | PLD1 or PLD2 | -
Formation of O-Arachidonoyl Ethanolamine (No1) | 0.00029869 prot_Q13393 + pmet_ARACHETH => H+ + phosphatidate-LD-TAG pool + O-Arachidonoyl Ethanolamine | extracellular | - | PLD1 | -
Formation of O-Arachidonoyl Ethanolamine (No2) | 0.00029869 prot_O14939 + pmet_ARACHETH => H+ + phosphatidate-LD-TAG pool + O-Arachidonoyl Ethanolamine | extracellular | - | PLD2 | -
Formation of C12:0-Ethanolamide (arm) | H2O + 1-Didecanoylglycerophosphoethanolamine (C12:0 Pe) => pmet_DIDECAETH | extracellular | - | PLD1 or PLD2 | -
Formation of C12:0-Ethanolamide (No1) | 0.00029869 prot_Q13393 + pmet_DIDECAETH => phosphatidate-LD-TAG pool + C12:0-Ethanolamide, Didecanoyl Ethanolamide | extracellular | - | PLD1 | -
Formation of C12:0-Ethanolamide (No2) | 0.00029869 prot_O14939 + pmet_DIDECAETH => phosphatidate-LD-TAG pool + C12:0-Ethanolamide, Didecanoyl Ethanolamide | extracellular | - | PLD2 | -
Formation of Dihomo-Gamma-Linolenoyl Ethanolamide (arm) | H2O + 1-Dihomo-Linolenoylglycerophosphoethanolamine (20:3, Delta 8, 11, 14) => pmet_DIHOLINETH | extracellular | - | PLD1 or PLD2 | -
Formation of Dihomo-Gamma-Linolenoyl Ethanolamide (No1) | 0.00029869 prot_Q13393 + pmet_DIHOLINETH => phosphatidate-LD-TAG pool + Dihomo-Gamma-Linolenoyl Ethanolamide | extracellular | - | PLD1 | -
Formation of Dihomo-Gamma-Linolenoyl Ethanolamide (No2) | 0.00029869 prot_O14939 + pmet_DIHOLINETH => phosphatidate-LD-TAG pool + Dihomo-Gamma-Linolenoyl Ethanolamide | extracellular | - | PLD2 | -
Formation of Docosahexaenoyl Ethanolamide (arm) | H2O + 1-Docosahexenoylglyceroethanolamine (Delta 4, 7, 10, 13, 16, 19), Lpe (22:6) => pmet_DOCOHEXETHc | extracellular | - | PLD1 or PLD2 | -
Formation of Docosahexaenoyl Ethanolamide (No1) | 0.00029869 prot_Q13393 + pmet_DOCOHEXETHc => phosphatidate-LD-TAG pool + Docosahexaenoyl Ethanolamide | extracellular | - | PLD1 | -
Formation of Docosahexaenoyl Ethanolamide (No2) | 0.00029869 prot_O14939 + pmet_DOCOHEXETHc => phosphatidate-LD-TAG pool + Docosahexaenoyl Ethanolamide | extracellular | - | PLD2 | -
Formation of Docosatetraenoyl Ethanolamide (22:4, Delta 7, 10, 13, 16) (arm) | H2O + 1-Docosatetraenoyglycerophosphoethanolamine (22:4, Delta 7, 10, 13, 16) => pmet_DOCTETETH | extracellular | - | PLD1 or PLD2 | -
Formation of Docosatetraenoyl Ethanolamide (22:4, Delta 7, 10, 13, 16) (No1) | 0.00029869 prot_Q13393 + pmet_DOCTETETH => phosphatidate-LD-TAG pool + Docosatetraenoyl Ethanolamide (22:4, Delta 7, 10, 13, 16) | extracellular | - | PLD1 | -
Formation of Docosatetraenoyl Ethanolamide (22:4, Delta 7, 10, 13, 16) (No2) | 0.00029869 prot_O14939 + pmet_DOCTETETH => phosphatidate-LD-TAG pool + Docosatetraenoyl Ethanolamide (22:4, Delta 7, 10, 13, 16) | extracellular | - | PLD2 | -
Formation of Heptadecanoyl Thanolamide (C17:0) (arm) | H2O + 1-Pentadecanoylglycerophosphoethanolamine (C15:0 Pe) => pmet_HEPDECETH | extracellular | - | PLD1 or PLD2 | -
Formation of Heptadecanoyl Thanolamide (C17:0) (No1) | 0.00029869 prot_Q13393 + pmet_HEPDECETH => phosphatidate-LD-TAG pool + Heptadecanoyl Thanolamide (C17:0) | extracellular | - | PLD1 | -
Formation of Heptadecanoyl Thanolamide (C17:0) (No2) | 0.00029869 prot_O14939 + pmet_HEPDECETH => phosphatidate-LD-TAG pool + Heptadecanoyl Thanolamide (C17:0) | extracellular | - | PLD2 | -
Formation of C16:1-Ethanolamide (arm) | H2O + 1-Hexadecenoylglycerophosphoethanolamine (C16:1 Pe, Delta 9) => pmet_HEXDECEETH | extracellular | - | PLD1 or PLD2 | -
Formation of C16:1-Ethanolamide (No1) | 0.00029869 prot_Q13393 + pmet_HEXDECEETH => phosphatidate-LD-TAG pool + Hexadecenoyl Ethanolamide, C16:1-Ethanolamide (Delta 9) | extracellular | - | PLD1 | -
Formation of C16:1-Ethanolamide (No2) | 0.00029869 prot_O14939 + pmet_HEXDECEETH => phosphatidate-LD-TAG pool + Hexadecenoyl Ethanolamide, C16:1-Ethanolamide (Delta 9) | extracellular | - | PLD2 | -
Formation of Oleoyl Ethanolamide (arm) | H2O + 1-Oleoylglycerophosphoethanolamine (Delta 9) => pmet_OLEETH | extracellular | - | PLD1 or PLD2 | -
Formation of Oleoyl Ethanolamide (No1) | 0.00029869 prot_Q13393 + pmet_OLEETH => phosphatidate-LD-TAG pool + Oleoyl Ethanolamide | extracellular | - | PLD1 | -
Formation of Oleoyl Ethanolamide (No2) | 0.00029869 prot_O14939 + pmet_OLEETH => phosphatidate-LD-TAG pool + Oleoyl Ethanolamide | extracellular | - | PLD2 | -
Formation of Linoleoyl Ethanolamide (arm) | H2O + 1-Linoleoylglycerophosphoethanolamine (Delta 9,12) => pmet_PELINETH | extracellular | - | PLD1 or PLD2 | -
Formation of Linoleoyl Ethanolamide (No1) | 0.00029869 prot_Q13393 + pmet_PELINETH => phosphatidate-LD-TAG pool + Linoleoyl Ethanolamide | extracellular | - | PLD1 | -
Formation of Linoleoyl Ethanolamide (No2) | 0.00029869 prot_O14939 + pmet_PELINETH => phosphatidate-LD-TAG pool + Linoleoyl Ethanolamide | extracellular | - | PLD2 | -
Formation of Pentadecanoyl Thanolamide (C15:0) (arm) | H2O + 1-Pentadecanoylglycerophosphoethanolamine (C15:0 Pe) => pmet_PENDECAETH | extracellular | - | PLD1 or PLD2 | -
Formation of Pentadecanoyl Thanolamide (C15:0) (No1) | 0.00029869 prot_Q13393 + pmet_PENDECAETH => phosphatidate-LD-TAG pool + Pentadecanoyl Thanolamide (C15:0) | extracellular | - | PLD1 | -
Formation of Pentadecanoyl Thanolamide (C15:0) (No2) | 0.00029869 prot_O14939 + pmet_PENDECAETH => phosphatidate-LD-TAG pool + Pentadecanoyl Thanolamide (C15:0) | extracellular | - | PLD2 | -
Formation of Palmitoylethanolamide (arm) | H2O + 1-Palmitoylglycerophosphoethanolamine => pmet_PEPALM | extracellular | - | PLD1 or PLD2 | -
Formation of Palmitoylethanolamide (No1) | 0.00029869 prot_Q13393 + pmet_PEPALM => phosphatidate-LD-TAG pool + Palmitoylethanolamide | extracellular | - | PLD1 | -
Formation of Palmitoylethanolamide (No2) | 0.00029869 prot_O14939 + pmet_PEPALM => phosphatidate-LD-TAG pool + Palmitoylethanolamide | extracellular | - | PLD2 | -
Formation of Stearoyl Ethanolamide (arm) | H2O + 1-Stearoylglycerophosphoethanolamine => pmet_STEETH | extracellular | - | PLD1 or PLD2 | -
Formation of Stearoyl Ethanolamide (No1) | 0.00029869 prot_Q13393 + pmet_STEETH => phosphatidate-LD-TAG pool + Stearoyl Ethanolamide | extracellular | - | PLD1 | -
Formation of Stearoyl Ethanolamide (No2) | 0.00029869 prot_O14939 + pmet_STEETH => phosphatidate-LD-TAG pool + Stearoyl Ethanolamide | extracellular | - | PLD2 | -
Formation of C14:0-Ethanolamide (arm) | H2O + 1-Didecanoylglycerophosphoethanolamine (C12:0 Pe) => pmet_TETDECAETH | extracellular | - | PLD1 or PLD2 | -
Formation of C14:0-Ethanolamide (No1) | 0.00029869 prot_Q13393 + pmet_TETDECAETH => phosphatidate-LD-TAG pool + C14:0-Ethanolamide, Tetradecanoyl Ethanolamide | extracellular | - | PLD1 | -
Formation of C14:0-Ethanolamide (No2) | 0.00029869 prot_O14939 + pmet_TETDECAETH => phosphatidate-LD-TAG pool + C14:0-Ethanolamide, Tetradecanoyl Ethanolamide | extracellular | - | PLD2 | -
Formation of C13:0-Ethanolamide (arm) | H2O + 1-Tridecanoylglycerophosphoethanolamine (C13:0 Pe) => pmet_TRIDECETH | extracellular | - | PLD1 or PLD2 | -
Formation of C13:0-Ethanolamide (No1) | 0.00029869 prot_Q13393 + pmet_TRIDECETH => phosphatidate-LD-TAG pool + Tridecanoyl Thanolamide (C13:0) | extracellular | - | PLD1 | -
Formation of C13:0-Ethanolamide (No2) | 0.00029869 prot_O14939 + pmet_TRIDECETH => phosphatidate-LD-TAG pool + Tridecanoyl Thanolamide (C13:0) | extracellular | - | PLD2 | -
HMR_8423 | 1-alkyldihydroxyacetone-phosphate + H+ + NADPH => alkyl-glycerone-3-phosphate + NADP+ | cytosol | - | - | -
(reversible) | alkyl-glycerone-3-phosphate + NADP+ => 1-alkyldihydroxyacetone-phosphate + H+ + NADPH | cytosol | - | - | -
Alcohol Dehydrogenase (NADP+) (No1) | alkyl-glycerone-3-phosphate [cytosol] + H+ [cytosol] + NADPH [cytosol] + 4.2735e-05 prot_P14550 [extracellular] => NADP+ [cytosol] + 1-Alkyl-Sn-Glycerol 3-Phosphate [cytosol] | several | - | AKR1A1 | -
(No1) | 1-acylglycerol-3P-LD-TG1 pool [cytosol] + NADP+ [cytosol] + 2.0839e-07 prot_P14550 [extracellular] => acylglycerone-phosphate [cytosol] + H+ [cytosol] + NADPH [cytosol] | several | - | AKR1A1 | -
(reversible) (No1) | acylglycerone-phosphate [cytosol] + H+ [cytosol] + NADPH [cytosol] + 4.2735e-05 prot_P14550 [extracellular] => 1-acylglycerol-3P-LD-TG1 pool [cytosol] + NADP+ [cytosol] | several | - | AKR1A1 | -
(No1) | acetylcholine [nucleus] + CoA [nucleus] + 4.9751e-06 prot_P28329 [extracellular] => acetyl-CoA [nucleus] + choline [nucleus] | several | - | CHAT | -
(reversible) (No1) | acetyl-CoA [nucleus] + choline [nucleus] + 4.9751e-06 prot_P28329 [extracellular] => acetylcholine [nucleus] + CoA [nucleus] | several | - | CHAT | -
Diacylglycerol Phosphate Kinase (Homo Sapiens) (arm) | 1,2-diacylglycerol-LD-TAG pool + ATP => pmet_DAGKn | nucleus | - | DGKZ or DGKI | -
Diacylglycerol Phosphate Kinase (Homo Sapiens) (No1) | 1.2077e-05 prot_Q13574 [extracellular] + pmet_DAGKn [nucleus] => ADP [nucleus] + H+ [nucleus] + phosphatidate-LD-TAG pool [nucleus] | several | - | DGKZ | -
Diacylglycerol Phosphate Kinase (Homo Sapiens) (reversible) (arm) | ADP + H+ + phosphatidate-LD-TAG pool => pmet_DAGKn_hs_REV | nucleus | - | DGKZ or DGKI | -
Diacylglycerol Phosphate Kinase (Homo Sapiens) (reversible) (No1) | 1.2077e-05 prot_Q13574 [extracellular] + pmet_DAGKn_hs_REV [nucleus] => 1,2-diacylglycerol-LD-TAG pool [nucleus] + ATP [nucleus] | several | - | DGKZ | -
Diacylglycerol Phosphate Kinase (Homo Sapiens) (reversible) (No2) | 1.2077e-05 prot_O75912 [extracellular] + pmet_DAGKn_hs_REV [nucleus] => 1,2-diacylglycerol-LD-TAG pool [nucleus] + ATP [nucleus] | several | - | DGKI | -
Diacylglycerol Phosphate Kinase (Homo Sapiens) (No2) | 1.2077e-05 prot_O75912 [extracellular] + pmet_DAGKn [nucleus] => ADP [nucleus] + H+ [nucleus] + phosphatidate-LD-TAG pool [nucleus] | several | - | DGKI | -

Subsystem: Glycerophospholipid metabolism